Pathway: Naphthalene degradation - Pantoea ananatis AJ13355
KEGG pathway paj00626
Organism: Pantoea ananatis AJ13355 (Prokaryotes > Bacteria > Enterobacteria > Pantoea)
Derived from the reference map by orthology, which does not show that the pathway is active here.
Class: Metabolism > Xenobiotics biodegradation and metabolism

Reactions:
1-Hydroxymethylnaphthalene => 1-Naphthaldehyde. 1-Hydroxymethylnaphthalene + NAD+ <=> 1-Naphthaldehyde + NADH + H+ (R06917, EC 1.1.1.1). Catalysed by S-(hydroxymethyl)glutathione dehydrogenase / alcohol dehydrogenase: adhC (PAJ_1841); acetaldehyde dehydrogenase / alcohol dehydrogenase: adhE (PAJ_1411); alcohol dehydrogenase, propanol-preferring: adhP (PAJ_0311).
(2-Naphthyl)methanol => 2-Naphthaldehyde. (2-Naphthyl)methanol + NAD+ <=> 2-Naphthaldehyde + NADH + H+ (R06927, EC 1.1.1.1). Catalysed by S-(hydroxymethyl)glutathione dehydrogenase / alcohol dehydrogenase: adhC; acetaldehyde dehydrogenase / alcohol dehydrogenase: adhE; alcohol dehydrogenase, propanol-preferring: adhP.
